. (ModelSEED/MicrobiomeNotebooks): Nicotinate and nicotinamide metabolism
Organism: Marvinbryantia formatexigens DSM 14469
16 reactions and 11 genes.
The model file names no subsystems; reactions are grouped by the subsystem or pathway that their identifiers have in BiGG, VMH, KEGG or MetaCyc, so a group may be only a fragment of its pathway.

1. N-Ribosylnicotinamide:orthophosphate ribosyltransferase (rxn01646_c0), EC 2.4.2.1
   Phosphate + N-Ribosylnicotinamide ⇌ H+ + Nicotinamide + Ribose 1-phosphate  (cytosol)
   Genes: GEHMID_07320 or GEHMID_15445

2. Nicotinamide amidohydrolase (rxn00938_c0), EC 3.5.1.19, 3.5.1.4
   H2O + Nicotinamide → NH3 + Niacin  (cytosol)
   Genes: GEHMID_03305

3. nicotinic acid mononucleotide pyrophosphorylase (rxn08981_c0), EC 2.4.2.11, 6.3.4.21
   H2O + ATP + PRPP + Niacin → ADP + Phosphate + PPi + H+ + Nicotinate ribonucleotide  (cytosol)
   Genes: GEHMID_14720

4. Nicotinate D-ribonucleotide phosphohydrolase (rxn02400_c0), EC 3.1.3.5
   H2O + Nicotinate ribonucleotide → Phosphate + Nicotinate D-ribonucleoside  (cytosol)
   Genes: GEHMID_21235

5. Nicotinate D-ribonucleoside:orthophosphate ribosyltransferase (rxn01647_c0), EC 2.4.2.1
   Phosphate + Nicotinate D-ribonucleoside ⇌ H+ + Niacin + Ribose 1-phosphate  (cytosol)
   Genes: GEHMID_07320 or GEHMID_15445

6. Nicotinate D-ribonucleotide:diphosphate phosphoribosyltransferase (rxn01265_c0), EC 2.4.2.11
   PPi + Nicotinate ribonucleotide ⇌ PRPP + Niacin  (cytosol)
   Genes: GEHMID_14720

7. Nicotinate-nucleotide:pyrophosphate phosphoribosyltransferase (carboxylating) (rxn02402_c0), EC 2.4.2.19
   H+ + PRPP + Quinolinate → CO2 + PPi + Nicotinate ribonucleotide  (cytosol)

8. Nicotinamide-D-ribonucleotide amidohydrolase (rxn01669_c0), EC 3.5.1.42
   H2O + Nicotinamide ribonucleotide ⇌ NH3 + Nicotinate ribonucleotide  (cytosol)
   Genes: GEHMID_18760

9. ATP:nicotinamide-nucleotide adenylyltransferase (rxn02155_c0), EC 2.7.7.1, 2.7.7.18
   ATP + Nicotinate ribonucleotide ⇌ PPi + Deamido-NAD  (cytosol)
   Genes: GEHMID_19840

10. Deamido-NAD+:L-glutamine amido-ligase (AMP-forming) (rxn00190_c0), EC 6.3.5.1
   H2O + ATP + L-Glutamine + Deamido-NAD → NAD + PPi + AMP + L-Glutamate + 2 H+  (cytosol)
   Genes: GEHMID_16320

11. deamido-NAD+:ammonia ligase (AMP-forming) (rxn00138_c0), EC 6.3.1.5, 6.3.5.1
   ATP + NH3 + Deamido-NAD → NAD + PPi + AMP + 2 H+  (cytosol)
   Genes: GEHMID_16320

12. NAD+ phosphohydrolase (rxn00076_c0), EC 3.6.1.22, 3.6.1.9
   H2O + NAD → AMP + 2 H+ + Nicotinamide ribonucleotide  (cytosol)
   Genes: GEHMID_01515

13. ATP:nicotinamide-nucleotide adenylyltransferase (rxn00105_c0), EC 2.7.7.1, 2.7.7.18
   ATP + Nicotinamide ribonucleotide → NAD + PPi  (cytosol)
   Genes: GEHMID_19840

14. ATP:NAD+ 2'-phosphotransferase (rxn00077_c0), EC 2.7.1.23
   ATP + NAD ⇌ NADP + ADP + H+  (cytosol)
   Genes: GEHMID_00015

15. L-aspartate:oxygen oxidoreductase (rxn00338_c0), EC 1.4.3.16
   O2 + L-Aspartate → H2O2 + H+ + Iminoaspartate  (cytosol)
   Genes: GEHMID_19285

16. glycerone phosphate:iminosuccinate alkyltransferase (cyclizing) (rxn02988_c0), EC 2.5.1.72
   Glycerone-phosphate + Iminoaspartate → 2 H2O + Phosphate + Quinolinate  (cytosol)